One subsystem of Escherichia coli str. K-12 substr. MG1655 (cgj-tang/MAMBO_MCMC_run), a genome-scale metabolic model of Escherichia coli: 4 reactions and 6 genes.
The model file names no subsystems; reactions are grouped by the subsystem or pathway that their identifiers have in BiGG, VMH, KEGG or MetaCyc, so a group may be only a fragment of its pathway.

reaction | equation | compartment | EC | gene rule | PMID
3-Dehydro-L-gulonate:NAD+ 2-oxidoreductase | 3-dehydro-L-gulonate + Nicotinamide adenine dinucleotide phosphate <=> (4R,5S)-4,5,6-trihydroxy-2,3-dioxohexanoate + proton + Nicotinamide adenine dinucleotide phosphate - reduced | cytosol | 1.1.1.130 | 0000000.0.peg.3690 | -
L-ribulose-5-phosphate 3-epimerase | L-Ribulose 5-phosphate <=> L-Xylulose 5-phosphate | cytosol | 5.1.3.22, 5.-.-.- | 511145.12.peg.3479 or 511145.12.peg.4329 or 511145.12.peg.4437 | -
Rhamnulokinase | ATP + L-xylulose <=> ADP + proton + L-Xylulose 1-phosphate | cytosol | 2.7.1.5 | 0000000.0.peg.4019 | -
UDPglucoseNAD+ oxidoreductase | Water + 2 Nicotinamide adenine dinucleotide + UDPglucose <=> 3 proton + 2 Nicotinamide adenine dinucleotide - reduced + UDP-D-glucuronate | cytosol | 1.1.1.22 | 0000000.0.peg.2105 | -

Subsystem: Pentose and glucuronate interconversions